One subsystem of Plasmodium knowlesi strain H_GCF_000006355.2.faa (wupeng1998/PEAR), a genome-scale metabolic model of Plasmodium knowlesi strain H: 4 reactions and 3 genes.
The model file names no subsystems; reactions are grouped by the subsystem or pathway that their identifiers have in BiGG, VMH, KEGG or MetaCyc, so a group may be only a fragment of its pathway.

- Citrate <-> Isocitrate in the cytosol. Aconitate hydratase (EC 4.2.1.3), no gene assigned.
- Cis-Aconitate + H2O <-> Isocitrate in the cytosol. Aconitase (half-reaction B, Isocitrate hydro-lyase) (EC 4.2.1.3), encoded by XP_002259934.1.
- Citrate <-> Cis-Aconitate + H2O in the cytosol. Aconitase (half-reaction A, Citrate hydro-lyase) (EC 4.2.1.3), encoded by XP_002259934.1.
- L-Malate + Nicotinamide adenine dinucleotide <-> H+ + Nicotinamide adenine dinucleotide - reduced + Oxaloacetate in the cytosol. Malate dehydrogenase (EC 1.1.1.299, 1.1.1.37), encoded by XP_002260092.1 or XP_002261491.1.

Genes: XP_002259934.1, XP_002260092.1, XP_002261491.1

Subsystem: Citric Acid Cycle